# Monobactam biosynthesis - Saccharolobus islandicus HVE10/4
KEGG pathway sih00261
Organism: Saccharolobus islandicus HVE10/4 (Prokaryotes > Archaea > Thermoproteota > Saccharolobus)
Derived from the reference map by orthology, which does not show that the pathway is active here.
Class: Metabolism > Biosynthesis of other secondary metabolites

Reactions:
* L-Aspartate => 4-Phospho-L-aspartate. ATP + L-Aspartate <=> ADP + 4-Phospho-L-aspartate (R00480, EC 2.7.2.4). Catalysed by aspartate kinase: SiH_1286.
* Sulfate => Adenylyl sulfate. ATP + Sulfate <=> Diphosphate + Adenylyl sulfate (R00529, EC 2.7.7.4). Catalysed by sulfate adenylyltransferase: SiH_2360.
* Pyruvate + L-Aspartate 4-semialdehyde => (2S,4S)-4-Hydroxy-2,3,4,5-tetrahydrodipicolinate. L-Aspartate 4-semialdehyde + Pyruvate <=> (2S,4S)-4-Hydroxy-2,3,4,5-tetrahydrodipicolinate + H2O (R10147, EC 4.3.3.7). Catalysed by 4-hydroxy-tetrahydrodipicolinate synthase: SiH_0085, SiH_2231, SiH_2261.

Other genes on the map:
* SiH_1287: aspartate-semialdehyde dehydrogenase [K00133; EC 1.2.1.11]
